aa_id (SysBioChalmers/nomenclature-toolbox): One carbon pool by folate
Organism: an organism or community that the file does not name
8 reactions and 7 genes.
The model file names no subsystems; reactions are grouped by the subsystem or pathway that their identifiers have in BiGG, VMH, KEGG or MetaCyc, so a group may be only a fragment of its pathway.

1. 5-methyltetrahydrofolate:NADP+ oxidoreductase (rxn00910_c0), EC 1.5.1.20
   NADP + 5-Methyltetrahydrofolate <=> H+ + NADPH + 5-10-Methylenetetrahydrofolate  (cytosol)
   Genes: kb|g.84.peg.812

2. 5-methyltetrahydrofolate:NAD+ oxidoreductase (rxn04954_c0), EC 1.5.1.20
   NAD + 5-Methyltetrahydrofolate <=> H+ + NADH + 5-10-Methylenetetrahydrofolate  (cytosol)
   Genes: kb|g.84.peg.812

3. 5,10-methylenetetrahydrofolate:NADP+ oxidoreductase (rxn00907_c0), EC 1.5.1.5
   NADP + 5-10-Methylenetetrahydrofolate <=> NADPH + 5-10-Methenyltetrahydrofolate  (cytosol)
   Genes: (kb|g.84.peg.1035) and (kb|g.84.peg.1035)

4. 5,10-Methenyltetrahydrofolate 5-hydrolase(decyclizing) (rxn01211_c0), EC 3.5.4.9
   H2O + 5-10-Methenyltetrahydrofolate <=> H+ + 10-Formyltetrahydrofolate  (cytosol)
   Genes: ((kb|g.84.peg.1035) and (kb|g.84.peg.1035)) or ((kb|g.84.peg.1244))

5. Formate:tetrahydrofolate ligase (ADP-forming) (rxn00690_c0), EC 6.3.4.3
   ATP + Formate + Tetrahydrofolate <=> ADP + Phosphate + 10-Formyltetrahydrofolate  (cytosol)
   Genes: kb|g.84.peg.1244

6. 5-Formyltetrahydrofolate cyclo-ligase (ADP-forming) (rxn01653_c0), EC 6.3.3.2
   ATP + 5-Formyltetrahydrofolate => ADP + Phosphate + 5-10-Methenyltetrahydrofolate  (cytosol)
   Genes: kb|g.84.peg.1917

7. 5,6,7,8-Tetrahydrofolate:NADP+ oxidoreductase (rxn00686_c0), EC 1.5.1.3
   NADP + Tetrahydrofolate <=> H+ + NADPH + Dihydrofolate  (cytosol)
   Genes: kb|g.84.peg.1913 or kb|g.84.peg.1654 or kb|g.84.peg.1024

8. Dihydrofolate:NADP+ oxidoreductase (rxn01602_c0), EC 1.5.1.3
   NADP + Dihydrofolate <=> H+ + NADPH + Folate  (cytosol)
   Genes: kb|g.84.peg.1913 or kb|g.84.peg.1654 or kb|g.84.peg.1024

Genes: kb|g.84.peg.812, kb|g.84.peg.1244, kb|g.84.peg.1035, kb|g.84.peg.1913, kb|g.84.peg.1654, kb|g.84.peg.1024, kb|g.84.peg.1917